Path2Models BMID000000142444: Ether lipid metabolism
Organism: Alcanivorax dieselolei (strain DSM 16502 / CGMCC 1.3690 / B-5)
5 reactions and 2 genes.
The model assigns no subsystems; reactions are grouped by the KEGG pathway of their KEGG reaction, so a group may be only a fragment of its pathway. Arrows are two-way because the pipeline did not curate directions.

- 1-acylglycerone 3-phosphate + fatty alcohol <=> Long-chain acid anion + O-alkylglycerone phosphate in the intracellular. 1-Acyl-glycerone-3-phosphate:long-chain-alcohol O-3-phospho-2-oxopropanyltransferase (EC 2.5.1.26), encoded by B5T_02340. KEGG R04311.
- 1-alkyl-sn-glycero-3-phosphocholine + fatty acid anion <=> 2-acyl-1-alkyl-sn-glycero-3-phosphocholine + H2O in the intracellular. Plasmanylcholine 2-acylhydrolase (EC 3.1.1.4), encoded by B5T_00921. KEGG R07387.
- 1-alkyl-sn-glycero-3-phosphocholine + acyl-CoA <=> CoA + 2-acyl-1-alkyl-sn-glycero-3-phosphocholine in the intracellular. Acyl-CoA:1-alkyl-sn-glycero-3-phosphocholine O-acyltransferase (EC 2.3.1.23, 2.3.1.63), encoded by B5T_00921. KEGG R03438.
- 1-(alk-1-enyl)-sn-glycero-3-phosphoethanolamine + fatty acid anion <=> 1-(alk-1-enyl)-2-acyl-sn-glycero-3-phosphoethanolamine + H2O in the intracellular. Plasmenylethanolamine 2-acylhydrolase (EC 3.1.1.4), encoded by B5T_00921. KEGG R07379.
- CoA + 1-(alk-1-enyl)-2-acyl-sn-glycero-3-phosphoethanolamine <=> acyl-CoA + 1-(alk-1-enyl)-sn-glycero-3-phosphoethanolamine in the intracellular. Acyl-CoA:1-alkenylglycerophosphoethanolamine O-acyltransferase (EC 2.3.1.121), encoded by B5T_00921. KEGG R04413.

Genes: B5T_02340, B5T_00921